Rectum.out.p_ctg.gfa.seq.fa.len.circular.fa.122 (ParkinsonLab/ChickenGIT_modeling): glycolysis III (from glucose)
Organism: an organism or community that the file does not name
39 reactions and 9 genes.

1. 2-phospho-D-glycerate hydro-lyase (phosphoenolpyruvate-forming), EC 4.2.1.11
   2-Phospho-D-glycerate <-> H2O + Phosphoenolpyruvate  (cytosol)
   Genes: Rectum_out_p_ctg_gfa_seq_fa_len_circular_1284406_1283141

2. ATP:pyruvate 2-O-phosphotransferase, EC 2.7.1.40
   H+ + ADP + Phosphoenolpyruvate -> ATP + Pyruvate  (cytosol)
   Genes: Rectum_out_p_ctg_gfa_seq_fa_len_circular_539766_541127

3. GTP:pyruvate 2-O-phosphotransferase, EC 2.7.1.40
   H+ + Phosphoenolpyruvate + GDP -> Pyruvate + GTP  (cytosol)
   Genes: Rectum_out_p_ctg_gfa_seq_fa_len_circular_539766_541127

4. CTP:pyruvate 2-O-phosphotransferase, EC 2.7.1.40
   H+ + Phosphoenolpyruvate + CDP -> Pyruvate + CTP  (cytosol)
   Genes: Rectum_out_p_ctg_gfa_seq_fa_len_circular_539766_541127

5. CTP:D-fructose-6-phosphate 1-phosphotransferase, EC 2.7.1.11
   CTP + D-fructose-6-phosphate -> H+ + CDP + D-fructose-1,6-bisphosphate  (cytosol)
   Genes: Rectum_out_p_ctg_gfa_seq_fa_len_circular_767306_768439

6. D-fructose-1,6-bisphosphate D-glyceraldehyde-3-phosphate-lyase (glycerone-phosphate-forming), EC 4.1.2.13, 4.1.2.7
   D-fructose-1,6-bisphosphate <-> Glycerone-phosphate + Glyceraldehyde3-phosphate  (cytosol)
   Genes: Rectum_out_p_ctg_gfa_seq_fa_len_circular_790358_791278

7. D-glyceraldehyde-3-phosphate aldose-ketose-isomerase, EC 5.3.1.1
   Glyceraldehyde3-phosphate <-> Glycerone-phosphate  (cytosol)
   Genes: Rectum_out_p_ctg_gfa_seq_fa_len_circular_1287722_1286982

8. Sedoheptulose 1,7-bisphosphate D-glyceraldehyde-3-phosphate-lyase, EC 4.1.2.13, 4.1.2.7
   Sedoheptulose 1,7-bisphosphate <-> Glycerone-phosphate + D-Erythrose4-phosphate  (cytosol)
   Genes: Rectum_out_p_ctg_gfa_seq_fa_len_circular_790358_791278

9. D-Fructose 1-phosphate D-glyceraldehyde-3-phosphate-lyase, EC 4.1.2.13, 4.1.2.7
   D-fructose-1-phosphate <-> Glycerone-phosphate + D-Glyceraldehyde  (cytosol)
   Genes: Rectum_out_p_ctg_gfa_seq_fa_len_circular_790358_791278

10. beta-D-fructose-1,6-bisphosphate D-glyceraldehyde-3-phosphate-lyase (glycerone-phosphate-forming), EC 4.1.2.13, 4.1.2.7
   1,6-di-O-phosphonato-beta-D-fructofuranose <-> Glycerone-phosphate + Glyceraldehyde3-phosphate  (cytosol)
   Genes: Rectum_out_p_ctg_gfa_seq_fa_len_circular_790358_791278

11. D-Glyceraldehyde-3-phosphate:NAD+ oxidoreductase(phosphorylating), EC 1.2.1.12
   Phosphate + NAD + Glyceraldehyde3-phosphate <-> H+ + NADH + 1,3-Bisphospho-D-glycerate  (cytosol)
   Genes: Rectum_out_p_ctg_gfa_seq_fa_len_circular_1290712_1289720

12. ATP:3-phospho-D-glycerate 1-phosphotransferase, EC 2.7.2.3
   ATP + 3-Phosphoglycerate <-> ADP + 1,3-Bisphospho-D-glycerate  (cytosol)
   Genes: Rectum_out_p_ctg_gfa_seq_fa_len_circular_1289166_1287922

13. CTP:Sedoheptulose 7-phosphate 1-phosphotransferase, EC 2.7.1.11
   CTP + Sedoheptulose7-phosphate -> H+ + CDP + Sedoheptulose 1,7-bisphosphate  (cytosol)
   Genes: Rectum_out_p_ctg_gfa_seq_fa_len_circular_767306_768439

14. CTP:D-Tagatose 6-phosphate 1-phosphotransferase, EC 2.7.1.11
   CTP + D-Tagatose 6-phosphate -> H+ + CDP + D-Tagatose 1,6-biphosphate  (cytosol)
   Genes: Rectum_out_p_ctg_gfa_seq_fa_len_circular_767306_768439

15. CTP:D-fructose-6-phosphate 1-phosphotransferase, EC 2.7.1.11
   CTP + 6-O-phosphonato-beta-D-fructofuranose -> H+ + CDP + 1,6-di-O-phosphonato-beta-D-fructofuranose  (cytosol)
   Genes: Rectum_out_p_ctg_gfa_seq_fa_len_circular_767306_768439

16. UTP:pyruvate 2-O-phosphotransferase, EC 2.7.1.40
   H+ + UDP + Phosphoenolpyruvate -> Pyruvate + UTP  (cytosol)
   Genes: Rectum_out_p_ctg_gfa_seq_fa_len_circular_539766_541127

17. UTP:D-fructose-6-phosphate 1-phosphotransferase, EC 2.7.1.11
   UTP + D-fructose-6-phosphate -> H+ + UDP + D-fructose-1,6-bisphosphate  (cytosol)
   Genes: Rectum_out_p_ctg_gfa_seq_fa_len_circular_767306_768439

18. UTP:Sedoheptulose 7-phosphate 1-phosphotransferase, EC 2.7.1.11
   UTP + Sedoheptulose7-phosphate -> H+ + UDP + Sedoheptulose 1,7-bisphosphate  (cytosol)
   Genes: Rectum_out_p_ctg_gfa_seq_fa_len_circular_767306_768439

19. UTP:D-Tagatose 6-phosphate 1-phosphotransferase, EC 2.7.1.11
   UTP + D-Tagatose 6-phosphate -> H+ + UDP + D-Tagatose 1,6-biphosphate  (cytosol)
   Genes: Rectum_out_p_ctg_gfa_seq_fa_len_circular_767306_768439

20. UTP:D-fructose-6-phosphate 1-phosphotransferase, EC 2.7.1.11
   UTP + 6-O-phosphonato-beta-D-fructofuranose -> H+ + UDP + 1,6-di-O-phosphonato-beta-D-fructofuranose  (cytosol)
   Genes: Rectum_out_p_ctg_gfa_seq_fa_len_circular_767306_768439

21. ITP:pyruvate 2-O-phosphotransferase, EC 2.7.1.40
   H+ + Phosphoenolpyruvate + IDP -> Pyruvate + ITP  (cytosol)
   Genes: Rectum_out_p_ctg_gfa_seq_fa_len_circular_539766_541127

22. ITP:D-fructose-6-phosphate 1-phosphotransferase, EC 2.7.1.11
   ITP + D-fructose-6-phosphate -> H+ + IDP + D-fructose-1,6-bisphosphate  (cytosol)
   Genes: Rectum_out_p_ctg_gfa_seq_fa_len_circular_767306_768439

23. ITP:Sedoheptulose 7-phosphate 1-phosphotransferase, EC 2.7.1.11
   ITP + Sedoheptulose7-phosphate -> H+ + IDP + Sedoheptulose 1,7-bisphosphate  (cytosol)
   Genes: Rectum_out_p_ctg_gfa_seq_fa_len_circular_767306_768439

24. ITP:D-Tagatose 6-phosphate 1-phosphotransferase, EC 2.7.1.11
   ITP + D-Tagatose 6-phosphate -> H+ + IDP + D-Tagatose 1,6-biphosphate  (cytosol)
   Genes: Rectum_out_p_ctg_gfa_seq_fa_len_circular_767306_768439

25. ITP:D-fructose-6-phosphate 1-phosphotransferase, EC 2.7.1.11
   ITP + 6-O-phosphonato-beta-D-fructofuranose -> H+ + IDP + 1,6-di-O-phosphonato-beta-D-fructofuranose  (cytosol)
   Genes: Rectum_out_p_ctg_gfa_seq_fa_len_circular_767306_768439

26. dATP:pyruvate 2-O-phosphotransferase, EC 2.7.1.40
   H+ + Phosphoenolpyruvate + dADP -> Pyruvate + dATP  (cytosol)
   Genes: Rectum_out_p_ctg_gfa_seq_fa_len_circular_539766_541127

27. dGTP:pyruvate 2-O-phosphotransferase, EC 2.7.1.40
   H+ + Phosphoenolpyruvate + dGDP -> Pyruvate + dGTP  (cytosol)
   Genes: Rectum_out_p_ctg_gfa_seq_fa_len_circular_539766_541127

28. NTP:pyruvate O2-phosphotransferase, EC 2.7.1.40
   H+ + Phosphoenolpyruvate + NDP -> Pyruvate + NTP  (cytosol)
   Genes: Rectum_out_p_ctg_gfa_seq_fa_len_circular_539766_541127

29. D-glucose-6-phosphate aldose-ketose-isomerase, EC 5.3.1.9
   D-glucose-6-phosphate <-> D-fructose-6-phosphate  (cytosol)
   Genes: Rectum_out_p_ctg_gfa_seq_fa_len_circular_1174462_1173158

30. ATP:D-fructose-6-phosphate 1-phosphotransferase, EC 2.7.1.11
   ATP + D-fructose-6-phosphate -> H+ + ADP + D-fructose-1,6-bisphosphate  (cytosol)
   Genes: Rectum_out_p_ctg_gfa_seq_fa_len_circular_767306_768439

31. beta-D-Glucose 6-phosphate ketol-isomerase, EC 5.3.1.9
   beta-D-Glucose 6-phosphate <-> D-fructose-6-phosphate  (cytosol)
   Genes: Rectum_out_p_ctg_gfa_seq_fa_len_circular_1174462_1173158

32. 2,3-bisphospho-D-glycerate 2-phosphohydrolase, EC 5.4.2.11, 3.1.3.13
   H2O + DPG -> Phosphate + 2 H+ + 3-Phosphoglycerate  (cytosol)

33. 2-Phospho-D-glycerate 2,3-phosphomutase, EC 5.4.2.12
   2-Phospho-D-glycerate <-> 3-Phosphoglycerate  (cytosol)
   Genes: Rectum_out_p_ctg_gfa_seq_fa_len_circular_1286930_1285425

34. ATP:Sedoheptulose 7-phosphate 1-phosphotransferase, EC 2.7.1.11
   ATP + Sedoheptulose7-phosphate -> H+ + ADP + Sedoheptulose 1,7-bisphosphate  (cytosol)
   Genes: Rectum_out_p_ctg_gfa_seq_fa_len_circular_767306_768439

35. alpha-D-Glucose 6-phosphate ketol-isomerase, EC 5.3.1.9
   D-glucose-6-phosphate <-> beta-D-Glucose 6-phosphate  (cytosol)
   Genes: Rectum_out_p_ctg_gfa_seq_fa_len_circular_1174462_1173158

36. ATP:D-tagatose-6-phosphate 1-phosphotransferase, EC 2.7.1.11
   ATP + D-Tagatose 6-phosphate -> H+ + ADP + D-Tagatose 1,6-biphosphate  (cytosol)
   Genes: Rectum_out_p_ctg_gfa_seq_fa_len_circular_767306_768439

37. 3-Phospho-D-erythronate hydro-lyase, EC 4.2.1.11
   3-Phospho-D-erythronate <-> H2O + Phosphoenol-4-deoxy-3-tetrulosonate  (cytosol)
   Genes: Rectum_out_p_ctg_gfa_seq_fa_len_circular_1284406_1283141

38. alpha-D-Glucose 6-phosphate ketol-isomerase, EC 5.3.1.9
   6-O-phosphonato-alpha-D-glucopyranose <-> 6-O-phosphonato-beta-D-fructofuranose  (cytosol)
   Genes: Rectum_out_p_ctg_gfa_seq_fa_len_circular_1174462_1173158

39. ATP:D-fructose-6-phosphate 1-phosphotransferase, EC 2.7.1.11
   ATP + 6-O-phosphonato-beta-D-fructofuranose -> H+ + ADP + 1,6-di-O-phosphonato-beta-D-fructofuranose  (cytosol)
   Genes: Rectum_out_p_ctg_gfa_seq_fa_len_circular_767306_768439

Genes: Rectum_out_p_ctg_gfa_seq_fa_len_circular_539766_541127, Rectum_out_p_ctg_gfa_seq_fa_len_circular_1284406_1283141, Rectum_out_p_ctg_gfa_seq_fa_len_circular_767306_768439, Rectum_out_p_ctg_gfa_seq_fa_len_circular_1174462_1173158, Rectum_out_p_ctg_gfa_seq_fa_len_circular_1287722_1286982, Rectum_out_p_ctg_gfa_seq_fa_len_circular_1290712_1289720, Rectum_out_p_ctg_gfa_seq_fa_len_circular_790358_791278, Rectum_out_p_ctg_gfa_seq_fa_len_circular_1289166_1287922, Rectum_out_p_ctg_gfa_seq_fa_len_circular_1286930_1285425